867076.0 (lanl/friendlyNets): Phenylalanine, tyrosine and tryptophan biosynthesis
Organism: Paenibacillus sp. IHB B 3084
20 reactions and 16 genes.
The model file names no subsystems; reactions are grouped by the subsystem or pathway that their identifiers have in BiGG, VMH, KEGG or MetaCyc, so a group may be only a fragment of its pathway.

reaction | equation | compartment | EC | gene rule | PMID
rxn01739_c0: ATP:shikimate 3-phosphotransferase | Shikimate + ATP -> 3-phosphoshikimate + ADP + H+ | cytosol | 2.7.1.71 | WP_134914445.1 | -
rxn02476_c0: Phosphoenolpyruvate:3-phosphoshikimate 5-O-(1-carboxyvinyl)-transferase | Phosphoenolpyruvate + 3-phosphoshikimate <-> Phosphate + 5-O--1-Carboxyvinyl-3-phosphoshikimate | cytosol | 2.5.1.19 | WP_134913581.1 | -
rxn01255_c0: 5-O-(1-Carboxyvinyl)-3-phosphoshikimate phosphate-lyase (chorismate-forming) | 5-O--1-Carboxyvinyl-3-phosphoshikimate -> Phosphate + Chorismate | cytosol | 4.2.3.5 | WP_134913869.1 | -
rxn00727_c0: Chorismate pyruvate-lyase (amino-accepting) | Chorismate + L-Glutamine -> Anthranilate + Pyruvate + L-Glutamate + H+ | cytosol | 4.1.3.27 | WP_134913875.1 and WP_134911722.1 | -
rxn00791_c0: N-(5-Phospho-D-ribosyl)anthranilate:pyrophosphate phosphoribosyl-transferase | Anthranilate + PRPP -> PPi + H+ + N-5-phosphoribosyl-anthranilate | cytosol | 2.4.2.18 | - | -
rxn02508_c0: N-(5-Phospho-beta-D-ribosyl)anthranilate ketol-isomerase | N-5-phosphoribosyl-anthranilate <-> 1-(2-carboxyphenylamino)-1-deoxyribulose 5-phosphate | cytosol | 5.3.1.24 | WP_134913879.1 | -
rxn02507_c0: 1-(2-Carboxyphenylamino)-1-deoxy-D-ribulose-5-phosphate carboxy-lyase(cyclizing) | H+ + 1-(2-carboxyphenylamino)-1-deoxyribulose 5-phosphate -> H2O + CO2 + Indoleglycerol phosphate | cytosol | 4.1.1.48 | - | -
rxn01682_c0: (1S,2R)-1-C-(indol-3-yl)glycerol 3-phosphate D-glyceraldehyde-3-phosphate-lyase | Indoleglycerol phosphate <-> Glyceraldehyde3-phosphate + indol | cytosol | 4.1.2.8, 4.2.1.20 | WP_134913881.1 and WP_134913883.1 | -
rxn00474_c0: L-serine hydro-lyase (adding indole; L-tryptophan-forming) | L-Serine + indol -> L-Tryptophan + H2O | cytosol | 4.2.1.122, 4.2.1.20 | WP_134913881.1 and WP_134913883.1 | -
rxn01256_c0: Chorismate pyruvatemutase | Chorismate -> Prephenate | cytosol | 5.4.99.5 | WP_134913045.1 or WP_134910947.1 or WP_134913873.1 | -
rxn01268_c0: Prephenate:NAD+ oxidoreductase(decarboxylating) | Prephenate + NAD -> p-hydroxyphenylpyruvate + NADH + CO2 | cytosol | 1.3.1.12 | WP_134913581.1 | -
rxn01000_c0: prephenate hydro-lyase (decarboxylating; phenylpyruvate-forming) | H+ + Prephenate -> Phenylpyruvate + H2O + CO2 | cytosol | 4.2.1.51, 4.2.1.91 | WP_134910947.1 or WP_134913045.1 | -
rxn00726_c0: chorismate pyruvate-lyase (amino-accepting; anthranilate-forming) | NH3 + Chorismate -> H2O + Pyruvate + H+ + Anthranilate | cytosol | 4.1.3.27 | WP_134913875.1 and WP_134911722.1 | -
rxn01740_c0: Shikimate:NADP+ 3-oxidoreductase | NADP + Shikimate <-> 3-Dehydroshikimate + NADPH + H+ | cytosol | 1.1.1.25, 1.1.1.282 | WP_134911058.1 or WP_134913404.1 | -
rxn04662_c0: shikimate:NAD+ 3-oxidoreductase | NAD + Shikimate <-> NADH + H+ + 3-Dehydroshikimate | cytosol | 1.1.1.-, 1.1.1.282 | WP_134911058.1 | -
rxn01363_c0: L-quinate:NAD+ 3-oxidoreductase | Quinate + NAD <-> NADH + H+ + 5-Dehydroquinate | cytosol | 1.1.1.24, 1.1.1.282 | WP_134911058.1 | -
rxn02213_c0: 3-Dehydroquinate hydro-lyase | 5-Dehydroquinate -> H2O + 3-Dehydroshikimate | cytosol | 4.2.1.10 | WP_134911054.1 | -
rxn04661_c0: L-quinate:NADP+ 3-oxidoreductase | NADP + Quinate <-> NADPH + H+ + 5-Dehydroquinate | cytosol | 1.1.1.282 | WP_134911058.1 | -
rxn01332_c0: Phosphoenolpyruvate:D-erythrose-4-phosphate C-(1-carboxyvinyl)transferase (phosphate hydrolysing, 2-carboxy-2-oxoethyl-forming) | H2O + Phosphoenolpyruvate + D-Erythrose4-phosphate -> Phosphate + DAHP | cytosol | 2.5.1.54, 4.1.2.15 | WP_134910947.1 or WP_025682268.1 | -
rxn02212_c0: 2-Dehydro-3-deoxy-D-arabino-heptonate 7-phosphate phosphate-lyase (cyclyzing) | DAHP -> 5-Dehydroquinate + Phosphate | cytosol | 4.2.3.4 | WP_134913871.1 | -

Genes: WP_134913881.1, WP_134913883.1, WP_134914445.1, WP_134913581.1, WP_134913871.1, WP_134913875.1, WP_134911722.1, WP_134913045.1, WP_134910947.1, WP_134913873.1, WP_134911058.1, WP_134913404.1, WP_134913869.1, WP_134913879.1, WP_134911054.1, WP_025682268.1